EMBL GEMs Bacillus amyloliquefaciens DSM 7: PHAs Metabolism
Organism: Bacillus amyloliquefaciens DSM 7
4 reactions and 1 gene.
The model file names no subsystems; reactions are grouped by the subsystem or pathway that their identifiers have in BiGG, VMH, KEGG or MetaCyc, so a group may be only a fragment of its pathway.

1. 3 Hydroxyacyl ACPCoA Transacylase
   (R)-3-Hydroxydecanoyl-[acyl-carrier protein] + CoA <-> Acyl carrier protein + (R)-Hydroxydecanoyl-CoA  (cytosol)

2. 3 Hydroxyacyl ACPCoA Transacylase
   (R)-3-Hydroxydodecanoyl-[acyl-carrier protein] + CoA <-> Acyl carrier protein + (R)-3-Hydroxydodecanoyl-CoA  (cytosol)

3. R  Hydroxyacyl CoANADP oxidoreductase
   3-Oxododecanoyl-CoA + H+ + NADPH <-> NADP+ + (R)-3-Hydroxydodecanoyl-CoA  (cytosol)
   Genes: WP_013352313.1

4. 3R  3 Hydroxyacyl CoANADP oxidoreductase, EC 1.1.1.36
   3-Oxodecanoyl-CoA + H+ + NADPH <-> NADP+ + (R)-Hydroxydecanoyl-CoA  (cytosol)
   Genes: WP_013352313.1